Gut microbiome atlas model msp_0570: Primary bile acid biosynthesis
Organism: Bifidobacterium dentium (metagenomic species pangenome msp_0570)
8 reactions.
The model file names no subsystems; reactions are grouped by the subsystem or pathway that their identifiers have in BiGG, VMH, KEGG or MetaCyc, so a group may be only a fragment of its pathway.

- H2O + Taurocholate <=> Taurine + Cholate in the cytosol. Taurocholate amidohydrolase (EC 3.5.1.24), no gene assigned.
- H2O + Taurochenodeoxycholate <=> Taurine + Chenodiol in the cytosol. chenodeoxycholoyltaurine amidohydrolase (EC 3.5.1.24, 3.5.1.74), no gene assigned.
- H2O + Glycochenodeoxycholate <=> Glycine + Chenodiol in the cytosol. Glycochenodeoxycholate amidohydrolase (EC 3.5.1.24), no gene assigned.
- H2O + Glycocholate <=> Glycine + Cholate in the cytosol. Glycocholate amidohydrolase (EC 3.5.1.24), no gene assigned.
- NADH + H+ + 7alpha-Hydroxy-5beta-cholestan-3-one => NAD + 5beta-Cholestane-3alpha,7alpha-diol in the cytosol. 3alpha,7alpha-Dihydroxy-5beta-cholestane:NAD+ oxidoreductase (EC 1.1.1.50, 1.1.1.53), no gene assigned.
- NADPH + H+ + 7alpha-Hydroxy-5beta-cholestan-3-one => NADP + 5beta-Cholestane-3alpha,7alpha-diol in the cytosol. 3alpha,7alpha-Dihydroxy-5beta-cholestane:NADP+ oxidoreductase (EC 1.1.1.50, 1.1.1.53), no gene assigned.
- NADH + H+ + 7alpha,12alpha-Dihydroxy-5beta-cholestan-3-one => NAD + 3alpha,7alpha,12alpha-Trihydroxycoprostane in the cytosol. 3alpha,7alpha,12alpha-Trihydroxy-5beta-cholestane:NAD+ (EC 1.1.1.50, 1.1.1.53), no gene assigned.
- NADPH + H+ + 7alpha,12alpha-Dihydroxy-5beta-cholestan-3-one => NADP + 3alpha,7alpha,12alpha-Trihydroxycoprostane in the cytosol. 3alpha,7alpha,12alpha-Trihydroxy-5beta-cholestane:NADP+ (EC 1.1.1.50, 1.1.1.53), no gene assigned.